# Nitrotoluene degradation - Priestia megaterium DSM 319
KEGG pathway bmd00633
Organism: Priestia megaterium DSM 319 (Prokaryotes > Bacteria > Bacilli > Priestia)
Derived from the reference map by orthology, which does not show that the pathway is active here.
Class: Metabolism > Xenobiotics biodegradation and metabolism

Reactions
* Trinitrotoluene => 4-Hydroxylamino-2,6-dinitrotoluene. Trinitrotoluene + 2 NADPH + 2 H+ <=> 4-Hydroxylamino-2,6-dinitrotoluene + 2 NADP+ + H2O (R08014, EC 1.-.-.-). Catalysed by N-ethylmaleimide reductase: BMD_3139.
* Trinitrotoluene => 4-Hydroxylamino-2,6-dinitrotoluene. Trinitrotoluene + 2 NADH + 2 H+ <=> 4-Hydroxylamino-2,6-dinitrotoluene + 2 NAD+ + H2O (R08017, EC 1.-.-.-). Catalysed by N-ethylmaleimide reductase: BMD_3139.
* Trinitrotoluene => 2-Hydroxylamino-4,6-dinitrotoluene. Trinitrotoluene + 2 NADH + 2 H+ <=> 2-Hydroxylamino-4,6-dinitrotoluene + 2 NAD+ + H2O (R08042, EC 1.-.-.-). Catalysed by N-ethylmaleimide reductase: BMD_3139.
